Organism: Pyramidobacter piscolens W5455
Category: Metabolite Pathway / Metabolic
Propagated by homology from SMP0001049

## Description
Phospholipids are membrane components in E. coli. The major phospholipids of E. coli are phosphatidylethanolamine, phosphatidylglycerol, and cardiolipin. All phospholipids contain sn-glycerol-3-phosphate esterified with fatty acids at the sn-1 and sn-2 positions. The reaction starts from a glycerone phosphate (dihydroxyacetone phosphate) produced in glycolysis. The glycerone phosphate is transformed into an sn-glycerol 3-phosphate (glycerol 3 phosphate) by NADPH-driven glycerol-3-phosphate dehydrogenase. sn-Glycerol 3-phosphate is transformed to a 1-acyl-sn-glycerol 3-phosphate (lysophosphatidic acid). This can be achieved by an sn-glycerol-3-phosphate acyltransferase that interacts either with a long-chain acyl-CoA or with an acyl-[acp]. The 1-acyl-sn-glycerol 3-phosphate is transformed into a 1,2-diacyl-sn-glycerol 3-phosphate (phosphatidic acid) through a 1-acylglycerol-3-phosphate O-acyltransferase. This compound is then converted into a CPD-diacylglycerol through a CTP phosphatidate cytididyltransferase. CPD-diacylglycerol can be transformed either into an L-1-phosphatidylserine or an L-1-phosphatidylglycerol-phosphate through a phosphatidylserine synthase or a phosphatidylglycerophosphate synthase, respectively. The L-1-phosphatidylserine transforms into L-1-phosphatidylethanolamine through a phosphatidylserine decarboxylase. On the other hand, L-1-phosphatidylglycerol-phosphate gets transformed into an L-1-phosphatidyl-glycerol through a phosphatidylglycerophosphatase. These 2 products combine to produce a cardiolipin and an ethanolamine. The L-1 phosphatidyl-glycerol can also interact with cardiolipin synthase resulting in a glycerol and a cardiolipin.

Pathway: Phospholipid Biosynthesis CL(14:0/16:0/14:0/18:1(9Z)) (SMP0656123)